One subsystem of 342451.11 (emmamglass/PATHGENN), a genome-scale metabolic model of Staphylococcus saprophyticus subsp. saprophyticus ATCC 15305 = NCTC 7292: 13 reactions and 14 genes.
The model file names no subsystems; reactions are grouped by the subsystem or pathway that their identifiers have in BiGG, VMH, KEGG or MetaCyc, so a group may be only a fragment of its pathway.
Gene identifiers with a prefix, such as gap:GAPWK_1458, appear to be sequence matches in KEGG and can belong to other species.

1. Complex_II, EC 1.3.5.1
   Q + Succinate ⇌ Fumarate + QH2  (cytosol)
   Genes: gap:GAPWK_1458 or ssp:SSP1648 or ssp:SSP1647 or ssp:SSP1646

2. Fumarate Hydratase, EC 4.2.1.2
   L-Malate ⇌ H2O + Fumarate  (cytosol)
   Genes: ssp:SSP0944

3. Succinate Thiokinase, EC 6.2.1.5
   ATP + CoA + Succinate ⇌ ADP + Phosphate + Succinyl-CoA  (cytosol)
   Genes: ssp:SSP1520 or ssp:SSP1521

4. 2-oxoacid dehydrogenase family protein, EC 2.3.1.61
   Succinyl-CoA + Dihydrolipoamide-E ⇌ S-Succinyldihydrolipoamide-E + CoA  (cytosol)
   Genes: ssp:SSP1326

5. 2-oxoglutarate dehydrogenase E1 component, putative / oxoglutarate decarboxylase, putative / alpha-ketoglutaric dehydrogenase, putative, EC 1.2.4.2
   3-Carboxy-1-hydroxypropyl-ThPP + Enzyme N6-(lipoyl)lysine ⇌ TPP + S-Succinyldihydrolipoamide-E  (cytosol)
   Genes: ssp:SSP1325

6. 2-Oxoglutarate Dehydrogenase E1 Component, Putative / Oxoglutarate Decarboxylase, Putative / Alpha-Ketoglutaric Dehydrogenase, Putative, EC 1.2.4.2
   2-Oxoglutarate + TPP + H+ → 3-Carboxy-1-hydroxypropyl-ThPP + CO2  (cytosol)
   Genes: ssp:SSP1325

7. Malate Dehydrogenase (Nad), EC 1.1.1.299, 1.1.1.37
   NAD + L-Malate ⇌ NADH + Oxaloacetate + H+  (cytosol)
   Genes: ssp:SSP2027

8. Citrate Synthase, EC 2.3.3.1, 2.3.3.16, 2.3.3.3
   H2O + Acetyl-CoA + Oxaloacetate → CoA + H+ + Citrate  (cytosol)
   Genes: ssp:SSP1071

9. Aconitate Hydratase, EC 4.2.1.3, 4.2.1.4
   Citrate ⇌ H2O + cis-Aconitate  (cytosol)
   Genes: ssp:SSP1408

10. Aconitate Hydratase, Cytoplasmic, Putative / Citrate Hydro-Lyase/Aconitase, Putative, EC 4.2.1.3
   cis-Aconitate + H2O ⇌ Isocitrate  (cytosol)
   Genes: ssp:SSP1408

11. Isocitrate:Nadp+ Oxidoreductase, EC 1.1.1.42
   Isocitrate + NADP ⇌ NADPH + H+ + Oxalosuccinate  (cytosol)
   Genes: ssp:SSP1072

12. IDH (ambiguous), EC 1.1.1.42, 4.1.1.-
   Oxalosuccinate + H+ → CO2 + 2-Oxoglutarate  (cytosol)
   Genes: ssp:SSP1072

13. Pyruvic Carboxylase, EC 6.4.1.1
   ATP + Pyruvate + H2CO3 → ADP + Phosphate + Oxaloacetate + H+  (cytosol)
   Genes: ssp:SSP1675

Genes: gap:GAPWK_1458, ssp:SSP1648, ssp:SSP1647, ssp:SSP1646, ssp:SSP1326, ssp:SSP1072, ssp:SSP1520, ssp:SSP1521, ssp:SSP0944, ssp:SSP1408, ssp:SSP2027, ssp:SSP1325, ssp:SSP1675, ssp:SSP1071

Subsystem: Citrate cycle (TCA cycle)